Path2Models BMID000000142636: Tryptophan metabolism
Organism: Corynebacterium pseudotuberculosis 258
2 reactions and 2 genes.
The model assigns no subsystems; reactions are grouped by the KEGG pathway of their KEGG reaction, so a group may be only a fragment of its pathway. Arrows are two-way because the pipeline did not curate directions.

reaction | equation | compartment | EC | gene rule | PMID
MNXR1863_i: (S)-3-Hydroxybutanoyl-CoA hydro-lyase | H2O + crotonoyl-CoA(4-) ⇌ (S)-3-hydroxybutanoyl-CoA(4-) | intracellular | 4.2.1.-, 4.2.1.116, 4.2.1.17, 4.2.1.55 | Cp258_0616 | -
MNXR46091_i: R02670 | 2 H(+) + 2 hydrogen peroxide + 2 superoxide + Cinnavalininate ⇌ 2 3-hydroxyanthranilate + 4 dioxygen | intracellular | 1.11.1.21, 1.11.1.6 | Cp258_0185 | -